C_difficile_630 (cumbof/muODE): dTDP-L-rhamnose biosynthesis
Organism: an organism or community that the file does not name
5 reactions and 3 genes.

1. alpha-D-Glucose 1-phosphate 1,6-phosphomutase, EC 5.4.2.2
   Glucose-1-phosphate <=> D-glucose-6-phosphate  (cytosol)
   Genes: NC_009089_1_1624 or NC_009089_1_2876

2. D-Ribose 1,5-phosphomutase, EC 5.4.2.7
   Ribose 1-phosphate <=> ribose-5-phosphate  (cytosol)
   Genes: NC_009089_1_1255 or NC_009089_1_1624 or NC_009089_1_2876

3. alpha-D-Hexose 1-phosphate 1,6-phosphomutase, EC 5.4.2.2
   alpha-D-Hexose 1-phosphate <=> alpha-D-Hexose 6-phosphate  (cytosol)
   Genes: NC_009089_1_1624 or NC_009089_1_2876

4. alpha-D-glucose 1,6-phosphomutase, EC 5.4.2.2
   Glucose-1-phosphate <=> beta-D-Glucose 6-phosphate  (cytosol)
   Genes: NC_009089_1_1624 or NC_009089_1_2876

5. D-Ribose 1,5-phosphomutase, EC 5.4.2.7
   Ribose 1-phosphate <=> alpha-D-Ribose 5-phosphate  (cytosol)
   Genes: NC_009089_1_1255 or NC_009089_1_1624 or NC_009089_1_2876